Pentose phosphate pathway in Streptococcus pneumoniae AP200
Subsystem of 574093.3 (emmamglass/Bacterial_Pathogens_GENRE_Database), a genome-scale metabolic model of Streptococcus pneumoniae AP200. It holds 18 reactions and 26 genes.
The model file names no subsystems; reactions are grouped by the subsystem or pathway that their identifiers have in BiGG, VMH, KEGG or MetaCyc, so a group may be only a fragment of its pathway.
Identifiers like spx:SPG_1046 are KEGG genes, often of other species, which seem to stand in for this genome's matching genes.

1. ATP:(R)-glycerate 2-phosphotransferase (rxn27876_c), EC 2.7.1.-, 2.7.1.165, 2.7.1.31
   Glycerate + ATP <-> ADP + H+ + 2-Phospho-D-glycerate  (cytosol)
   Genes: spx:SPG_1046

2. 6-phosphoglucose dehydrogenase (rxn38115_c), EC 1.1.1.49
   NADP + beta-D-Glucose 6-phosphate <-> 6-phospho-D-glucono-1-5-lactone + NADPH + H+  (cytosol)
   Genes: spd:SPD_1100

3. 6-Phosphogluconolactonase (rxn19018_c), EC 3.1.1.31
   H2O + 6-phospho-D-glucono-1-5-lactone <-> H+ + 6-Phospho-D-gluconate  (cytosol)
   Genes: scc:Spico_0154 or spn:SP_1506

4. Phosphogluconate Dehydrogenase (Decarboxylating) (rxn38009_c), EC 1.1.1.351, 1.1.1.44
   6-Phospho-D-gluconate + NADP <-> NADPH + CO2 + D-Ribulose5-phosphate  (cytosol)
   Genes: snu:SPNA45_01674 or spx:SPG_0341

5. Erythrose-4-Phosphate Epimerase (rxn28146_c), EC 5.1.3.1
   D-Ribulose5-phosphate <-> D-Xylulose5-phosphate  (cytosol)
   Genes: spd:SPD_1780

6. Transketolase (rxn34273_c), EC 2.2.1.1
   D-Xylulose5-phosphate + alpha-D-Ribose 5-phosphate <-> Glyceraldehyde3-phosphate + Sedoheptulose7-phosphate  (cytosol)
   Genes: snp:SPAP_2177 or apv:Apar_0129 or snp:SPAP_2056 or snp:SPAP_2178

7. D-Fructose 6-phosphate:D-glyceraldehyde-3-phosphate glycolaldehyde transferase (rxn27536_c), EC 2.2.1.1
   D-Xylulose5-phosphate + D-Erythrose4-phosphate <-> 6-O-phosphonato-beta-D-fructofuranose + Glyceraldehyde3-phosphate  (cytosol)
   Genes: snp:SPAP_2177 or apv:Apar_0129 or snp:SPAP_2056 or snp:SPAP_2178

8. 2-Deoxy-D-Ribose-5-Phosphate Acetaldehyde-Lyase (D-Glyceraldehyde-3-Phosphate-Forming) (rxn00784_c), EC 4.1.2.4
   deoxyribose-5-phosphate <-> Acetaldehyde + Glyceraldehyde3-phosphate  (cytosol)
   Genes: sjj:SPJ_0780

9. Transaldolase (rxn33318_c), EC 2.2.1.2
   Glyceraldehyde3-phosphate + Sedoheptulose7-phosphate <-> D-fructose-6-phosphate + D-Erythrose4-phosphate  (cytosol)
   Genes: stk:STP_1557

10. 2-Dehydro-3-Deoxy-D-Gluconate-6-Phosphate D-Glyceraldehyde-3-Phosphate-Lyase (rxn03884_c), EC 4.1.2.-, 4.1.2.14
   2-Keto-3-deoxy-6-phosphogluconate <-> Pyruvate + Glyceraldehyde3-phosphate  (cytosol)
   Genes: snp:SPAP_0349

11. D-Arabino-Hex-3-Ulose-6-Phosphate Isomerase (rxn16622_c), EC 5.3.1.27
   D-arabino-6-Phospho-hex-3-ulose <-> 6-O-phosphonato-beta-D-fructofuranose  (cytosol)
   Genes: erb:A4V01_19470 or trs:Terro_1473

12. 5-phosphoribose isomerase (rxn38284_c), EC 5.3.1.6
   ribose-5-phosphate <-> D-Ribulose5-phosphate  (cytosol)
   Genes: spd:SPD_0723 or xtn:FD63_00350

13. Phosphoglucomutase (rxn34262_c), EC 5.4.2.2, 5.4.2.7
   Ribose 1-phosphate <-> alpha-D-Ribose 5-phosphate  (cytosol)
   Genes: snp:SPAP_1521 or snp:SPAP_0797 or salx:SALLE_v1c03860

14. Ribokinase (rxn33469_c), EC 2.7.1.15
   D-Ribose + ATP <-> ADP + H+ + ribose-5-phosphate  (cytosol)
   Genes: pvl:AOB99_08105 or mbj:KQ51_01759

15. 5-phosphoribose pyrophosphorylase (rxn38273_c), EC 2.7.6.1
   ATP + ribose-5-phosphate <-> AMP + H+ + PRPP  (cytosol)
   Genes: spn:SP_1095 or spn:SP_0027

16. 2-Deoxy-D-ribose 1-phosphate 1,5-phosphomutase (rxn01986_c), EC 5.4.2.7
   deoxyribose-1-phosphate <-> deoxyribose-5-phosphate  (cytosol)
   Genes: snp:SPAP_0797

17. Deoxyribokinase (rxn01987_c), EC 2.7.1.15
   ADP + H+ + deoxyribose-5-phosphate <-> Thyminose + ATP  (cytosol)
   Genes: pvl:AOB99_08105 or mbj:KQ51_01759

18. ATP:2-dehydro-3-deoxy-D-gluconate 6-phosphotransferase (rxn15220_c), EC 2.7.1.45
   2-keto-3-deoxygluconate + ATP <-> 2-Dehydro-3-deoxy-D-galactonate 6-phosphate + ADP + H+  (cytosol)
   Genes: snp:SPAP_0350